One subsystem of Path2Models BMID000000140279, a genome-scale metabolic model of Mycobacterium bovis BCG str. Mexico: 45 reactions and 75 genes.
The model assigns no subsystems; reactions are grouped by the KEGG pathway of their KEGG reaction, so a group may be only a fragment of its pathway. Arrows are two-way because the pipeline did not curate directions.

- H(+) + L-glutamine zwitterion + ADP + phosphate <=> NH4(+) + ATP + L-glutamate in the intracellular. L-Glutamate:ammonia ligase (ADP-forming) (EC 6.3.1.2), encoded by BCGMEX_1896 or BCGMEX_2224 or BCGMEX_2226c or BCGMEX_2876c or MetaCyc_GJXR_1920_MONOMER or MetaCyc_GJXR_2249_MONOMER or MetaCyc_GJXR_2251_MONOMER or MetaCyc_GJXR_2914_MONOMER.
- H2O + NAD(+) + L-glutamate <=> H(+) + NADH(2-) + NH4(+) + 2-oxoglutarate in the intracellular. L-glutamate:NAD+ oxidoreductase (deaminating) (EC 1.4.1.2, 1.4.1.3, 1.4.1.4), encoded by BCGMEX_2487c or BCGMEX_3923c or BCGMEX_3924c or MetaCyc_GJXR_2518_MONOMER.
- L-ornithinium(1+) + 2-oxoglutarate <=> L-glutamic 5-semialdehyde zwitterion + L-glutamate in the intracellular. L-Ornithine:2-oxo-acid aminotransferase (EC 2.6.1.13), encoded by BCGMEX_2331c or BCGMEX_2332c or MetaCyc_GJXR_1689_MONOMER.
- H2O + L-glutamic 5-semialdehyde zwitterion + NAD(+) <=> 2 H(+) + NADH(2-) + L-glutamate in the intracellular. L-Glutamate 5-semialdehyde:NAD+ oxidoreductase (EC 1.5.1.12), encoded by BCGMEX_1221.
- 2 H2O + (S)-1-pyrroline-5-carboxylate + NAD(+) <=> H(+) + NADH(2-) + L-glutamate in the intracellular. (S)-1-pyrroline-5-carboxylate:NAD+ oxidoreductase (EC 1.5.1.-, 1.5.1.12), encoded by BCGMEX_1221.
- 2 H2O + (S)-1-pyrroline-5-carboxylate + NADP(+) <=> H(+) + NADPH + L-glutamate in the intracellular. (S)-1-pyrroline-5-carboxylate:NADP+ oxidoreductase (EC 1.5.1.12), encoded by BCGMEX_1221 or MetaCyc_GJXR_1238_MONOMER.
- H(+) + CoA + N-acetyl-L-glutamate(2-) <=> acetyl-CoA(4-) + L-glutamate in the intracellular. acetyl-CoA:L-glutamate N-acetyltransferase (EC 2.1.4.1, 2.3.1.1), encoded by BCGMEX_1664 or BCGMEX_2756 or MetaCyc_GJXR_1687_MONOMER.
- L-ornithinium(1+) + N-acetyl-L-glutamate(2-) <=> N(2)-acetyl-L-ornithine zwitterion + L-glutamate in the intracellular. N2-Acetyl-L-ornithine:L-glutamate N-acetyltransferase (EC 2.3.1.35), encoded by BCGMEX_1664 or MetaCyc_GJXR_1687_MONOMER.
- H2O + N(2)-acetyl-L-ornithine zwitterion <=> L-ornithinium(1+) + acetate in the intracellular. N2-Acetyl-L-ornithine amidohydrolase (EC 3.5.1.14, 3.5.1.16), encoded by BCGMEX_1664 or MetaCyc_GJXR_696_MONOMER.
- H(+) + L-citrulline zwitterion + phosphate <=> L-ornithinium(1+) + carbamoyl phosphate(2-) in the intracellular. Carbamoyl-phosphate:L-ornithine carbamoyltransferase (EC 2.1.3.3), encoded by BCGMEX_1667 or MetaCyc_GJXR_1690_MONOMER.
- H2O + L-argininium(1+) <=> L-ornithinium(1+) + urea in the intracellular. L-Arginine amidinohydrolase (EC 3.5.3.1), no gene assigned.
- 2 H(+) + urea + H2O <=> CO(2) + 2 NH4(+) in the intracellular. Urea amidohydrolase (EC 3.5.1.5), encoded by BCGMEX_1865 or BCGMEX_1866 or BCGMEX_1867 or MetaCyc_GJXR_1889_MONOMER or MetaCyc_GJXR_1890_MONOMER or MetaCyc_GJXR_1891_MONOMER.
- H(+) + L-argininium(1+) <=> CO(2) + agmatinium(2+) in the intracellular. L-arginine carboxy-lyase (agmatine-forming) (EC 4.1.1.19), encoded by BCGMEX_2545c.
- 2 H(+) + carbamoyl phosphate(2-) + ADP <=> CO(2) + NH4(+) + ATP in the intracellular. ATP:carbamate phosphotransferase (EC 2.7.2.2), no gene assigned.
- dioxygen + L-argininium(1+) <=> CO(2) + H2O + 4-guanidiniumylbutanamide(1+) in the intracellular. L-Arginine:oxygen 2-oxidoreductase (decarboxylating) (EC 1.13.12.1), no gene assigned.
- H2O + 4-guanidiniumylbutanamide(1+) <=> 4-guanidinobutanoic acid zwitterion + NH4(+) in the intracellular. 4-Guanidinobutanamide amidohydrolase (EC 3.5.1.4), encoded by BCGMEX_1294 or BCGMEX_2366 or BCGMEX_2904c or BCGMEX_3196 or BCGMEX_3444 or MetaCyc_GJXR_1311_MONOMER or MetaCyc_GJXR_2395_MONOMER or MetaCyc_GJXR_2942_MONOMER or MetaCyc_GJXR_3238_MONOMER or MetaCyc_GJXR_3411_MONOMER or MetaCyc_GJXR_3487_MONOMER.
- urea + 4-aminobutanoate <=> 4-guanidinobutanoic acid zwitterion + H2O in the intracellular. 4-Guanidinobutanoate amidinohydrolase (EC 3.5.3.7), no gene assigned.
- H(+) + NH4(+) + 4-acetamidobutanal + hydrogen peroxide <=> H(+) + N-acetylputrescinium + H2O + dioxygen in the intracellular. N-Acetylputrescine:oxygen oxidoreductase(deaminating)(flavin-containing) (EC 1.4.3.4), encoded by BCGMEX_3191.
- 4 H2O + 2 L-citrulline zwitterion + 2 nitric oxide + 3 NADP(+) <=> H(+) + 4 dioxygen + 3 NADPH + 2 L-argininium(1+) in the intracellular. L-Arginine,NADPH:oxygen oxidoreductase (nitric-oxide-forming) (EC 1.14.13.165, 1.14.13.39), encoded by BCGMEX_1030.
- L-argininium(1+) + fumarate(2-) <=> (N(omega)-L-arginino)succinate(1-) in the intracellular. 2-(Nomega-L-arginino)succinate arginine-lyase (fumarate-forming) (EC 4.3.2.1), encoded by BCGMEX_1670 or MetaCyc_GJXR_1693_MONOMER.
- H(+) + diphosphate(3-) + AMP + (N(omega)-L-arginino)succinate(1-) <=> L-citrulline zwitterion + ATP + L-aspartate(1-) in the intracellular. L-Citrulline:L-aspartate ligase (AMP-forming) (EC 6.3.4.5), encoded by BCGMEX_1669 or MetaCyc_GJXR_1692_MONOMER.
- H2O + L-argininium(1+) <=> NH4(+) + L-citrulline zwitterion in the intracellular. L-Arginine iminohydrolase (EC 3.5.3.15, 3.5.3.6), encoded by BCGMEX_1030 or MetaCyc_GJXR_1045_MONOMER.
- H2O + L-glutamine zwitterion <=> NH4(+) + L-glutamate in the intracellular. L-Glutamine amidohydrolase (EC 1.4.1.13, 1.4.7.1, 3.5.1.2, 3.5.1.38, 4.3.3.6, 6.3.5.4, 6.3.5.5), encoded by BCGMEX_1896 or BCGMEX_2224 or BCGMEX_2226c or BCGMEX_2876c or MetaCyc_GJXR_1438_MONOMER or MetaCyc_GJXR_1439_MONOMER or MetaCyc_GJXR_2229_MONOMER or MetaCyc_GJXR_2658_MONOMER or MetaCyc_GJXR_3973_MONOMER or MetaCyc_GJXR_3974_MONOMER.
- ATP + L-glutamate <=> L-gamma-glutamyl phosphate(2-) + ADP in the intracellular. ATP:L-glutamate 5-phosphotransferase (EC 2.7.2.11), encoded by BCGMEX_2449c or MetaCyc_GJXR_2478_MONOMER.
- H(+) + L-gamma-glutamyl phosphate(2-) + NADPH <=> L-glutamic 5-semialdehyde zwitterion + NADP(+) + phosphate in the intracellular. L-glutamate-5-semialdehyde:NADP+ 5-oxidoreductase (phosphorylating) (EC 1.2.1.41), encoded by BCGMEX_2434c or MetaCyc_GJXR_2463_MONOMER.
- H(+) + H2O + (S)-1-pyrroline-5-carboxylate <=> L-glutamic 5-semialdehyde zwitterion in the intracellular. R03314, no gene assigned.
- H(+) + N-acetyl-L-gamma-glutamyl phosphate(3-) + NADPH <=> 2-acetamido-5-oxopentanoate + NADP(+) + phosphate in the intracellular. N-acetyl-L-glutamate-5-semialdehyde:NADP+ 5-oxidoreductase (phosphrylating) (EC 1.2.1.38), encoded by BCGMEX_1663 or MetaCyc_GJXR_1686_MONOMER.
- 2-oxoglutarate + N(2)-acetyl-L-ornithine zwitterion <=> 2-acetamido-5-oxopentanoate + L-glutamate in the intracellular. N2-Acetyl-L-ornithine:2-oxoglutarate aminotransferase (EC 2.6.1.11), encoded by MetaCyc_GJXR_1689_MONOMER.
- H2O + NADP(+) + L-glutamate <=> H(+) + NH4(+) + 2-oxoglutarate + NADPH in the intracellular. L-Glutamate:NADP+ oxidoreductase (deaminating) (EC 1.4.1.13, 1.4.1.2, 1.4.1.3, 1.4.1.4), encoded by BCGMEX_2487c or BCGMEX_3923c or BCGMEX_3924c or MetaCyc_GJXR_3973_MONOMER.
- 2 H(+) + (S)-1-pyrroline-5-carboxylate + NADPH <=> L-proline + NADP(+) in the intracellular. L-Proline:NADP+ 5-oxidoreductase (EC 1.5.1.2), encoded by BCGMEX_0513 or BCGMEX_1222 or MetaCyc_GJXR_517_MONOMER.
- H(+) + H(+) + NADPH + 1-pyrroline-3-hydroxy-5-carboxylate <=> NADP(+) + trans-4-hydroxy-L-proline zwitterion in the intracellular. trans-4-Hydroxy-L-proline:NADP+ 5-oxidoreductase (EC 1.5.1.12, 1.5.1.2), encoded by BCGMEX_0513.
- H(+) + H(+) + NADH(2-) + 1-pyrroline-3-hydroxy-5-carboxylate <=> NAD(+) + trans-4-hydroxy-L-proline zwitterion in the intracellular. trans-4-Hydroxy-L-proline:NAD+ 5-oxidoreductase (EC 1.5.1.12, 1.5.1.2), encoded by BCGMEX_0513.
- H(+) + FADH2 + 1-pyrroline-3-hydroxy-5-carboxylate <=> trans-4-hydroxy-L-proline zwitterion + FAD in the intracellular. trans-4-Hydroxy-L-proline:(acceptor) oxidoreductase (EC 1.5.-.-, 1.5.1.12, 1.5.99.8), encoded by BCGMEX_0513.
- H(+) + H(+) + NADH(2-) + (S)-1-pyrroline-5-carboxylate <=> L-proline + NAD(+) in the intracellular. L-Proline:NAD+ 5-oxidoreductase (EC 1.5.1.2, 1.5.99.8), encoded by BCGMEX_0513 or BCGMEX_1222.
- 2 H2O + NAD(+) + 1-pyrroline-3-hydroxy-5-carboxylate <=> H(+) + NADH(2-) + 4-hydroxy-L-glutamate(1-) in the intracellular. L-1-Pyrroline-3-hydroxy-5-carboxylate:NAD+ oxidoreductase (EC 1.5.1.-, 1.5.1.12), encoded by BCGMEX_1221 or MetaCyc_GJXR_1238_MONOMER.
- 2 H2O + NADP(+) + 1-pyrroline-3-hydroxy-5-carboxylate <=> H(+) + 4-hydroxy-L-glutamate(1-) + NADPH in the intracellular. L-1-Pyrroline-3-hydroxy-5-carboxylate:NADP+ oxidoreductase (EC 1.5.1.12), encoded by BCGMEX_1221.
- H2O + L-4-hydroxyglutamate semialdehyde + NAD(+) <=> 2 H(+) + NADH(2-) + 4-hydroxy-L-glutamate(1-) in the intracellular. L-erythro-4-Hydroxyglutamate:NAD+ oxidoreductase (EC 1.5.1.12, 1.5.99.8), encoded by BCGMEX_1221 or BCGMEX_1222.
- 2 H(+) + NADH(2-) + 4-acetamidobutanoate <=> 4-acetamidobutanal + H2O + NAD(+) in the intracellular. N4-Acetylaminobutanal:NAD+ oxidoreductase (EC 1.2.1.3), encoded by MetaCyc_GJXR_156_MONOMER or MetaCyc_GJXR_231_MONOMER or MetaCyc_GJXR_232_MONOMER or MetaCyc_GJXR_473_MONOMER or MetaCyc_GJXR_800_MONOMER or MetaCyc_GJXR_2912_MONOMER.
- 2 H(+) + NADH(2-) + N-(3-carboxylatopropanoyl)-L-glutamate(3-) <=> N-succinyl-L-glutamic 5-semialdehyde(2-) + H2O + NAD(+) in the intracellular. N-succinyl-L-glutamate 5-semialdehyde:NAD+ oxidoreductase (EC 1.2.1.71), encoded by MetaCyc_GJXR_156_MONOMER or MetaCyc_GJXR_231_MONOMER or MetaCyc_GJXR_232_MONOMER or MetaCyc_GJXR_473_MONOMER or MetaCyc_GJXR_800_MONOMER or MetaCyc_GJXR_2912_MONOMER.
- H(+) + AH2 + (S)-1-pyrroline-5-carboxylate <=> L-proline + an oxidized electron acceptor in the intracellular. L-proline:(acceptor) oxidoreductase (EC 1.5.99.8), encoded by BCGMEX_1222 or BCGMEX_0513 or MetaCyc_GJXR_1239_MONOMER.
- H2O + a peptide <=> L-proline + a peptide in the intracellular. R00135 (EC 3.4.11.5), encoded by BCGMEX_0863c.
- H(+) + S-adenosyl-L-methionine <=> CO(2) + S-adenosylmethioninaminium in the intracellular. S-adenosyl-L-methionine carboxy-lyase [(5-deoxy-5-adenosyl)(3-aminopropyl)methylsulfonium-forming] (EC 4.1.1.50), no gene assigned.
- H(+) + spermidine(3+) + 5'-S-methyl-5'-thioadenosine <=> putrescine + S-adenosylmethioninaminium in the intracellular. S-adenosylmethioninamine:putrescine 3-aminopropyltransferase (EC 2.5.1.16), encoded by BCGMEX_2618 or MetaCyc_GJXR_2652_MONOMER.
- H(+) + 5'-S-methyl-5'-thioadenosine + spermine(4+) <=> spermidine(3+) + S-adenosylmethioninaminium in the intracellular. S-adenosylmethioninamine:spermidine 3-aminopropyltransferase (EC 2.5.1.16, 2.5.1.22), encoded by BCGMEX_2618.
- ATP + N-acetyl-L-glutamate(2-) <=> N-acetyl-L-gamma-glutamyl phosphate(3-) + ADP in the intracellular. ATP:N-acetyl-L-glutamate 5-phosphotransferase (EC 2.7.2.8), encoded by BCGMEX_1665 or MetaCyc_GJXR_1688_MONOMER.

Genes: BCGMEX_1865, BCGMEX_1866, BCGMEX_1867, MetaCyc_GJXR_1889_MONOMER, MetaCyc_GJXR_1890_MONOMER, MetaCyc_GJXR_1891_MONOMER, BCGMEX_1669, MetaCyc_GJXR_1692_MONOMER, BCGMEX_1670, MetaCyc_GJXR_1693_MONOMER, BCGMEX_2487c, BCGMEX_3923c, BCGMEX_3924c, MetaCyc_GJXR_2518_MONOMER, BCGMEX_1896, BCGMEX_2224, BCGMEX_2226c, BCGMEX_2876c, MetaCyc_GJXR_1920_MONOMER, MetaCyc_GJXR_2249_MONOMER, MetaCyc_GJXR_2251_MONOMER, MetaCyc_GJXR_2914_MONOMER, BCGMEX_1221, MetaCyc_GJXR_1238_MONOMER, BCGMEX_2618, MetaCyc_GJXR_2652_MONOMER, BCGMEX_1667, MetaCyc_GJXR_1690_MONOMER, BCGMEX_1664, BCGMEX_2756, MetaCyc_GJXR_1687_MONOMER, BCGMEX_1665, MetaCyc_GJXR_1688_MONOMER, BCGMEX_1663, MetaCyc_GJXR_1686_MONOMER, BCGMEX_2331c, BCGMEX_2332c, MetaCyc_GJXR_1689_MONOMER, BCGMEX_0513, BCGMEX_1222, MetaCyc_GJXR_517_MONOMER, MetaCyc_GJXR_1239_MONOMER, BCGMEX_0863c, BCGMEX_1294, BCGMEX_2366, BCGMEX_2904c, BCGMEX_3196, BCGMEX_3444, MetaCyc_GJXR_1311_MONOMER, MetaCyc_GJXR_2395_MONOMER, MetaCyc_GJXR_2942_MONOMER, MetaCyc_GJXR_3238_MONOMER, MetaCyc_GJXR_3411_MONOMER, MetaCyc_GJXR_3487_MONOMER, BCGMEX_2545c, BCGMEX_2449c, MetaCyc_GJXR_2478_MONOMER, BCGMEX_2434c, MetaCyc_GJXR_2463_MONOMER, BCGMEX_3191, BCGMEX_1030, MetaCyc_GJXR_1045_MONOMER, MetaCyc_GJXR_1438_MONOMER, MetaCyc_GJXR_1439_MONOMER, MetaCyc_GJXR_2229_MONOMER, MetaCyc_GJXR_2658_MONOMER, MetaCyc_GJXR_3973_MONOMER, MetaCyc_GJXR_3974_MONOMER, MetaCyc_GJXR_696_MONOMER, MetaCyc_GJXR_156_MONOMER, MetaCyc_GJXR_231_MONOMER, MetaCyc_GJXR_232_MONOMER, MetaCyc_GJXR_473_MONOMER, MetaCyc_GJXR_800_MONOMER, MetaCyc_GJXR_2912_MONOMER

Subsystem: Arginine and proline metabolism